Pentose phosphate pathway in Enterococcus faecalis S613
Subsystem of AGORA2 Enterococcus faecalis S613, a genome-scale metabolic model of Enterococcus faecalis S613, version 2.01. It holds 27 reactions and 38 genes.

1. 5-dehydro-D-gluconate reductase (5DGLCNR), EC 1.1.1.69
   5-Dehydro-D-gluconate + H+ + NADPH <-> D-gluconate + NADP+  (cytosol)
   Genes: WP_002362994.1
   MetaNetX MNXR7181

2. Gluconate dehydratase (GLCND), EC 4.2.1.39
   D-gluconate -> 2-Dehydro-3-deoxy-D-gluconate + H2O  (cytosol)
   Genes: HMPREF9376_RS03980
   MetaNetX MNXR7637

3. gluconokinase (GNK), EC 2.7.1.12
   ATP + D-gluconate -> 6-Phospho-D-gluconate + ADP + H+  (cytosol)
   Genes: HMPREF9376_RS18640 or HMPREF9376_RS18640
   Rhea 19436; KEGG R01737; MetaNetX MNXR100390

4. 6-phosphogluconate dehydratase (EDD), EC 4.2.1.12
   6-Phospho-D-gluconate -> 2-Dehydro-3-deoxy-D-gluconate 6-phosphate + H2O  (cytosol)
   MetaNetX MNXR1874

5. 2-dehydro-3-deoxy-phosphogluconate aldolase (EDA), EC 4.1.2.14
   2-Dehydro-3-deoxy-D-gluconate 6-phosphate -> Glyceraldehyde 3-phosphate + Pyruvate  (cytosol)

6. 2-Deoxy-D-ribose-5-phosphate acetaldehyde-lyase (DRPAr), EC 4.1.2.4
   2-deoxy-D-ribose 5-phosphate(2-) <-> Acetaldehyde + Glyceraldehyde 3-phosphate  (cytosol)
   Genes: HMPREF9376_RS10665
   MetaNetX MNXR50871

7. Transaldolase (TALA), EC 2.2.1.2
   Glyceraldehyde 3-phosphate + Sedoheptulose 7-phosphate <-> D-Erythrose 4-phosphate + D-Fructose 6-phosphate  (cytosol)
   Genes: 699185.3.1526_41.peg
   KEGG R01827; MetaNetX MNXR104715

8. Sedoheptulose 1,7-bisphosphate D-glyceraldehyde-3-phosphate-lyase (FBA3), EC 4.1.2.13
   Sedoheptulose 1,7-bisphosphate <-> Dihydroxyacetone phosphate + D-Erythrose 4-phosphate  (cytosol)
   Genes: HMPREF9376_RS08550
   MetaNetX MNXR2186

9. Transketolase (TKT2), EC 2.2.1.1
   D-Erythrose 4-phosphate + D-xylulose 5-phosphate(2-) <-> D-Fructose 6-phosphate + Glyceraldehyde 3-phosphate  (cytosol)
   Genes: 699185.3.2680_42.peg
   KEGG R01830; MetaNetX MNXR104869

10. Transketolase (TKT1), EC 2.2.1.1
   alpha-D-Ribose 5-phosphate + D-xylulose 5-phosphate(2-) <-> Glyceraldehyde 3-phosphate + Sedoheptulose 7-phosphate  (cytosol)
   Genes: 699185.3.2680_42.peg
   MetaNetX MNXR104868

11. ATPSedoheptulose 7-phosphate 1-phosphotransferase (PFK_3), EC 2.7.1.11
   ATP + Sedoheptulose 7-phosphate -> ADP + H+ + Sedoheptulose 1,7-bisphosphate  (cytosol)
   Genes: HMPREF9376_RS09730 or HMPREF9376_RS16670
   MetaNetX MNXR4174

12. Phosphogluconate Dehydrogenase (GND), EC 1.1.1.351, 1.1.1.44
   6-Phospho-D-gluconate + NADP+ -> CO2 + NADPH + D-ribulose 5-phosphate(2-)  (cytosol)
   Genes: 699185.3.1165_18.peg or 699185.3.2304_18.peg
   Rhea 10119; KEGG R01528; MetaNetX MNXR100389

13. Ribulose 5-Phosphate 3-Epimerase (RPE), EC 5.1.3.1
   D-ribulose 5-phosphate(2-) <-> D-xylulose 5-phosphate(2-)  (cytosol)
   Genes: (HMPREF9376_RS05185 or HMPREF9376_RS17350 or WP_002354925.1 or HMPREF9376_RS15570 or WP_002368867.1 or WP_002368853.1 or HMPREF9376_RS05125) or (WP_002369092.1 or HMPREF9376_RS10405)
   KEGG R01529; MetaNetX MNXR104083

14. Ribose-5-Phosphate Isomerase (RPI), EC 5.3.1.6
   alpha-D-Ribose 5-phosphate <-> D-ribulose 5-phosphate(2-)  (cytosol)
   Genes: 699185.3.285_40.peg
   MetaNetX MNXR104084

15. Deoxyribokinase (DRBK), EC 2.7.1.15
   ATP + 2-deoxy-D-ribose -> 2-deoxy-D-ribose 5-phosphate(2-) + ADP + H+  (cytosol)
   Genes: WP_002355101.1 or HMPREF9376_RS12865
   Rhea 30874; KEGG R02750; MetaNetX MNXR97781

16. 2-Deoxy-D-Ribose 1-Phosphate 1, 5-Phosphomutase Ec:5.4.2.7 (r0570)
   2-Deoxy-D-ribose 1-phosphate <-> 2-deoxy-D-ribose 5-phosphate(2-)  (cytosol)
   Genes: HMPREF9376_RS10705 or WP_002356179.1
   MetaNetX MNXR4396

17. beta-D-Glucose-6-phosphateNADP+ 1-oxoreductase (G6PBDH), EC 1.1.1.49
   beta-D-glucose 6-phosphate + NADP+ <-> 6-phospho-D-glucono-1,5-lactone + H+ + NADPH  (cytosol)
   Genes: 699185.3.1185_46.peg
   MetaNetX MNXR2456

18. 6-Phosphogluconolactonase (PGL), EC 3.1.1.31
   6-phospho-D-glucono-1,5-lactone + H2O -> 6-Phospho-D-gluconate + H+  (cytosol)
   Genes: 699185.3.1558_32.peg
   Rhea 12559; KEGG R02035; MetaNetX MNXR102539

19. glucose 6-phosphate dehydrogenase (G6PDH2)
   D-Glucose 6-phosphate + NADP+ -> 6-phospho-D-glucono-1,5-lactone + H+ + NADPH  (cytosol)
   Genes: 699185.3.1185_46.peg

20. Glucose dehydrogenase (ubiquinone-8 as acceptor) (GLCDe)
   D-glucose [extracellular space] + H2O [extracellular space] + Ubiquinone-8 [cytosol] -> D-gluconate [extracellular space] + H+ [extracellular space] + Ubiquinol-8 [cytosol]
   MetaNetX MNXR94190

21. beta-D-Glucose:NAD+ 1-oxoreductase (GNOX), EC 1.1.1.47
   beta D-glucose + NAD+ <-> Gluconolactone + H+ + NADH  (cytosol)
   Genes: 699185.3.2222_16.peg
   MetaNetX MNXR14840

22. beta-D-Glucose:NADP+ 1-oxoreductase (GNOXy), EC 1.1.1.47
   beta D-glucose + NADP+ <-> Gluconolactone + H+ + NADPH  (cytosol)
   Genes: 699185.3.2222_16.peg
   MetaNetX MNXR6068

23. ATP:Sedoheptulose 1-Phosphotransferase (HMR_9800), EC 2.7.1.3
   Sedoheptulose + ATP <-> Sedoheptulose 1-phosphate + ADP + H+  (cytosol)
   Genes: HMPREF9376_RS10635
   KEGG R03819

24. Phosphopentomutase (PPM), EC 5.4.2.-, 5.4.2.2, 5.4.2.7
   alpha-D-Ribose 1-phosphate <-> alpha-D-Ribose 5-phosphate  (cytosol)
   Genes: (HMPREF9376_RS10705 or WP_002356179.1) or (WP_002355844.1 or WP_002368467.1 or HMPREF9376_RS13735 or HMPREF9376_RS11670)
   MetaNetX MNXR103115

25. Phosphoribosylpyrophosphate Synthetase (PRPPS), EC 2.7.6.1
   ATP + alpha-D-Ribose 5-phosphate <-> AMP + H+ + 5-Phospho-alpha-D-ribose 1-diphosphate  (cytosol)
   Genes: HMPREF9376_RS11375 or HMPREF9376_RS18355 or WP_002381060.1
   MetaNetX MNXR103215

26. Ribokinase (RBK), EC 2.7.1.15
   ATP + D-ribose -> ADP + H+ + alpha-D-Ribose 5-phosphate  (cytosol)
   Genes: WP_002355101.1 or HMPREF9376_RS12865
   MetaNetX MNXR103431

27. D-Ribulokinase (RBK_D), EC 2.7.1.47
   ATP + D-ribulose -> ADP + H+ + D-ribulose 5-phosphate(2-)  (cytosol)
   Genes: WP_002368793.1 or HMPREF9376_RS11265